One subsystem of Opitutus_sp_GAS368 (AuReMe/HoloInteract), a genome-scale metabolic model of Opitutus sp. GAS368: 3 reactions and 3 genes.

- hydrogencarbonate + H+ ⇌ CO2 + H2O in the cytosol. carbonate dehydratase, encoded by BLU29_RS01460.
- hydrogencarbonate + a [biotin carboxyl-carrier-protein dimer]-N6-biotinyl-L-lysine + ATP → phosphate + a [carboxyl-carrier protein dimer]-N6-carboxybiotinyl-L-lysine + ADP + H+ in the cytosol. acetyl-CoA carboxylase biotin carboxylase subunit, encoded by BLU29_RS12070.
- acetyl-CoA + a [carboxyl-carrier protein dimer]-N6-carboxybiotinyl-L-lysine → malonyl-CoA + a [biotin carboxyl-carrier-protein dimer]-N6-biotinyl-L-lysine in the cytosol. acetyl-CoA carboxylase, carboxyltransferase subunit beta, encoded by BLU29_RS14315.

Subsystem: glyoxylate assimilation